Pathway: Glutathione metabolism - Mycobacterium tuberculosis F11
KEGG pathway mtf00480
Organism: Mycobacterium tuberculosis F11 (Prokaryotes > Bacteria > Actinomycetota > Mycobacterium)
The steps and any description are KEGG's general ones. This genome's genes are matched to them by orthology.
Class: Metabolism > Metabolism of other amino acids

[Reactions]
L-Glutamate => gamma-L-Glutamyl-L-cysteine. ATP + L-Glutamate + L-Cysteine <=> ADP + Orthophosphate + gamma-L-Glutamyl-L-cysteine (R00894, EC 6.3.2.2). Catalysed by glutamate---cysteine ligase: TBFG_13735; glutamate---cysteine ligase / carboxylate-amine ligase: TBFG_10438.
5-Oxoproline => L-Glutamate. ATP + 5-Oxoproline + 2 H2O <=> ADP + Orthophosphate + L-Glutamate (R00251, EC 3.5.2.9). Catalysed by 5-oxoprolinase (ATP-hydrolysing): TBFG_10270.
Glutathione => Cys-Gly + L-Glutamate. Glutathione + H2O <=> Cys-Gly + L-Glutamate (R00494, EC 3.4.19.13). Catalysed by gamma-glutamyltranspeptidase / glutathione hydrolase: TBFG_10788, TBFG_12422.
Cys-Gly => Glycine + L-Cysteine. Cys-Gly + H2O <=> L-Cysteine + Glycine (R00899, EC 3.4.11.1, 3.4.11.2). Catalysed by leucyl aminopeptidase: TBFG_12241; aminopeptidase N: TBFG_12492.
Glutathione + L-Amino acid => (5-L-Glutamyl)-L-amino acid + Cys-Gly. Glutathione + L-Amino acid <=> Cys-Gly + (5-L-Glutamyl)-L-amino acid (R01262, EC 2.3.2.2). Catalysed by gamma-glutamyltranspeptidase / glutathione hydrolase: TBFG_10788, TBFG_12422.
R-S-Glutathione => R-S-Cysteinylglycine + L-Glutamate. R-S-Glutathione + H2O <=> R-S-Cysteinylglycine + L-Glutamate (R03916, EC 2.3.2.2). Catalysed by gamma-glutamyltranspeptidase / glutathione hydrolase: TBFG_10788, TBFG_12422.
R-S-Cysteinylglycine => S-Substituted L-cysteine + Glycine. R-S-Cysteinylglycine + H2O <=> S-Substituted L-cysteine + Glycine (R04951, EC 3.4.11.1, 3.4.11.2). Catalysed by leucyl aminopeptidase: TBFG_12241; aminopeptidase N: TBFG_12492.
NADP+ => NADPH. Isocitrate + NADP+ <=> 2-Oxoglutarate + CO2 + NADPH + H+ (R00267, EC 1.1.1.42). Catalysed by isocitrate dehydrogenase: TBFG_10066, TBFG_13371.
NADP+ => NADPH. 6-Phospho-D-gluconate + NADP+ <=> D-Ribulose 5-phosphate + CO2 + NADPH + H+ (R01528, EC 1.1.1.44). Catalysed by 6-phosphogluconate dehydrogenase: TBFG_11145, TBFG_11872.
NADP+ => NADPH. beta-D-Glucose 6-phosphate + NADP+ <=> D-Glucono-1,5-lactone 6-phosphate + NADPH + H+ (R02736, EC 1.1.1.363, 1.1.1.49). Catalysed by glucose-6-phosphate 1-dehydrogenase: TBFG_11144, TBFG_11475.
Putrescine => Spermidine. S-Adenosylmethioninamine + Putrescine <=> 5'-Methylthioadenosine + Spermidine (R01920, EC 2.5.1.16). Catalysed by spermidine synthase: TBFG_12620.
Cadaverine => Aminopropylcadaverine. S-Adenosylmethioninamine + Cadaverine <=> 5'-Methylthioadenosine + Aminopropylcadaverine (R08359, EC 2.5.1.16). Catalysed by spermidine synthase: TBFG_12620.
